Nucleotide sugar metabolism in Escherichia coli 2862600
Subsystem of AGORA2 Escherichia coli 2862600, a genome-scale metabolic model of Escherichia coli 2862600, version 2.01. It holds 6 reactions and 21 genes.

reaction | equation | compartment | EC | gene rule | PMID
GTP:alpha-D-glucose-1-phosphate guanylyltransferase | D-Glucose 1-phosphate + GTP + proton → GDP-glucose + Diphosphate | cytosol | - | EC2862600_RS06225 or EC2862600_RS17870 or WP_000011603.1 or WP_001401109.1 | -
CDP-3,6-dideoxy-D-glucose 2-epimerase | CDP-3,6-dideoxy-D-glucose ⇌ CDP-3,6-dideoxy-D-mannose | cytosol | - | WP_032141272.1 or EC2862600_RS22165 or WP_001506084.1 or EC2862600_RS17905 or EC2862600_RS12055 or WP_000866670.1 | -
ADP:glucose-1-phosphate adenylyltransferase | ADP + D-Glucose 1-phosphate + proton ⇌ ADP alpha-D-glucoside(2-) + hydrogenphosphate | cytosol | - | WP_001090386.1 | -
Glucose-1-Phosphate Thymidylyltransferase | dTTP + D-Glucose 1-phosphate + proton → dTDP-glucose(2-) + Diphosphate | cytosol | 2.7.7.24 | EC2862600_RS22180 or WP_000857504.1 or EC2862600_RS12105 or EC2862600_RS03025 | -
DTDPglucose 4, 6-Dehydratase | dTDP-glucose(2-) → dTDP-4-dehydro-6-deoxy-alpha-D-glucose(2-) + Water | cytosol | 4.2.1.46 | WP_001400580.1 or EC2862600_RS12115 or WP_001226588.1 or EC2862600_RS22175 | -
ATP:D-ribose-5-phosphate 1-phosphotransferase | ATP + alpha-D-Ribose 5-phosphate ⇌ ADP + proton + D-Ribose 1,5-bisphosphate | cytosol | - | WP_000068089.1 or EC2862600_RS07845 | -

Genes: EC2862600_RS06225, EC2862600_RS17870, WP_000011603.1, WP_001401109.1, WP_032141272.1, EC2862600_RS22165, WP_001506084.1, EC2862600_RS17905, EC2862600_RS12055, WP_000866670.1, WP_001090386.1, EC2862600_RS22180, WP_000857504.1, EC2862600_RS12105, EC2862600_RS03025, WP_000068089.1, EC2862600_RS07845, WP_001400580.1, EC2862600_RS12115, WP_001226588.1, EC2862600_RS22175